blankName (saracardoso/Metabolic_Models): Metabolism of other amino acids
Organism: Homo sapiens
12 reactions and 9 genes.

- ATP + H+ + selenate => adenylylselenate + PPi in the cytosol. MAR07128 (EC 2.7.7.4), encoded by PAPSS1 or PAPSS2.
- adenylylselenate + ATP => 3-phosphoadenylylselenate + ADP + H+ in the cytosol. MAR07129 (EC 2.7.1.25), encoded by PAPSS1 or PAPSS2.
- 3-phosphoadenylylselenate + NADPH => H+ + NADP+ + PAP + selenite in the cytosol. MAR07130, no gene assigned.
- 4 H+ + 3 NADPH + selenite <=> 3 H2O + 3 NADP+ + selenide in the cytosol. MAR07131 (EC 1.8.1.9), encoded by TXNRD2 or TXNRD3 or TXNRD1.
- alanine + H+ + pyridoxal-phosphate + selenide <=> pyridoxine-phosphate + selenocysteine in the cytosol. MAR07133 (EC 4.4.1.16), encoded by SCLY.
- H+ + SAH + se-methyl-L-selenocysteine <=> SAM + selenocysteine in the cytosol. MAR07140 (EC 2.1.1.9), no gene assigned.
- H2O + selenomethionine <=> 2-oxobutyrate + H+ + methaneselenol + NH3 in the cytosol. MAR07137 (EC 4.4.1.1), encoded by CTH.
- H2O + se-methyl-L-selenocysteine => H+ + methaneselenol + NH3 + pyruvate in the cytosol. MAR07141 (EC 4.4.1.16), encoded by SCLY.
- D-alanine + H2O + O2 => H+ + H2O2 + NH3 + pyruvate in the peroxisome. MAR07647 (EC 1.4.3.3), encoded by DAO.
- D-arginine + H2O + O2 => 5-guanidino-2-oxopentanoate + H+ + H2O2 + NH3 in the peroxisome. MAR08689 (EC 1.4.3.3), encoded by DAO.
- D-ornithine + H2O + O2 => 5-amino-2-oxopentanoic acid + H+ + H2O2 + NH3 in the peroxisome. MAR08690 (EC 1.4.3.3), encoded by DAO.
- H+ + hypotaurine + NADH + O2 => H2O + NAD+ + taurine in the cytosol. MAR13083, encoded by FMO1. PMID 32156684.

Genes: PAPSS1, PAPSS2, TXNRD2, TXNRD3, TXNRD1, SCLY, CTH, DAO, FMO1